One subsystem of SRR9220350.asm1 (Gibbons-Lab/2021_microbiome_course_data), a genome-scale metabolic model of an organism or community that the file does not name: 22 reactions and 28 genes.
The model file names no subsystems; reactions are grouped by the subsystem or pathway that their identifiers have in BiGG, VMH, KEGG or MetaCyc, so a group may be only a fragment of its pathway.

reaction | equation | compartment | EC | gene rule | PMID
Alkaline phosphatase (Dihydroneopterin) | 2-Amino-4-hydroxy-6-(erythro-1,2,3-trihydroxypropyl)dihydropteridine triphosphate + 3 H2O → Dihydroneopterin + 2 H+ + 3 Phosphate | cytosol | - | k141_44_11 | -
GTP cyclohydrolase II | GTP + 3 H2O → 2 5 Diamino 6 hydroxy 4 5 phosphoribosylamino pyrimidine + Formate + 2 H+ + Diphosphate | cytosol | - | k141_46_25 | -
ATP:GTP 3'-diphosphotransferase | ATP + GTP → AMP + Guanosine 3'-diphosphate 5'-triphosphate + H+ | cytosol | 2.7.6.5 | k141_202_56 | -
Hydroxymethylpyrimidine kinase (ATP) | 4-Amino-5-hydroxymethyl-2-methylpyrimidine + ATP → 4-Amino-2-methyl-5-phosphomethylpyrimidine + ADP + H+ | cytosol | - | k141_233_93 | -
6-hydroxymethyl-dihydropterin pyrophosphokinase | 6-hydroxymethyl dihydropterin + ATP → 6-hydroxymethyl-dihydropterin pyrophosphate + AMP + H+ | cytosol | - | k141_227_60 | -
Lipoate-ATP adenylate transferase | ATP + H+ + Lipoate → Lipoyl-AMP + Diphosphate | cytosol | - | k141_82_43 | -
Nicotinamide ribonucleotide phosphohydrolase | H2O + NMN → Phosphate + N Ribosylnicotinamide | cytosol | - | k141_44_105 | -
Purine-nucleoside phosphorylase | Phosphate + N Ribosylnicotinamide ⇌ Nicotinamide + Alpha-D-Ribose 1-phosphate + H+ | cytosol | - | k141_82_41 | -
Nucleotide phosphatase | Nicotinate D-ribonucleoside + Phosphate ⇌ Nicotinate + Alpha-D-Ribose 1-phosphate + H+ | cytosol | - | k141_82_41 | -
Pantothenate synthase | Beta-Alanine + ATP + (R)-Pantoate → AMP + (R)-Pantothenate + Diphosphate + H+ | cytosol | - | k141_35_7 | -
Phosphopantothenate-cysteine ligase | D-4'-Phosphopantothenate + CTP + L-Cysteine → N-((R)-4-Phosphopantothenoyl)-L-cysteine + CMP + Diphosphate + H+ | cytosol | - | k141_202_45 | -
Pyridoxal kinase | ATP + Pyridoxal → ADP + Pyridoxal 5'-phosphate + H+ | cytosol | - | k141_233_93 | -
Riboflavin synthase | 4-(1-D-Ribitylamino)-5-aminouracil + 3,4-dihydroxy-2-butanone 4-phosphate → 6,7-Dimethyl-8-(1-D-ribityl)lumazine + 2 H2O + Phosphate | cytosol | - | k141_44_41 | -
Staphyloferrin A Mediated Iron Acquisition | Fe2+ + Staphyloferrin A ⇌ Iron bound extracellular staphyloferrin A | extracellular space | - | k141_190_7 and k141_190_8 and k141_190_9 | -
Staphyloferrin B Mediated Iron Acquisition | Fe2+ + Staphyloferrin B ⇌ Iron bound extracellular staphyloferrin B | extracellular space | - | k141_190_7 and k141_190_8 and k141_190_9 | -
Superoxide dismutase | 2 Superoxide anion + 2 H+ → Hydrogen peroxide + O2 | cytosol | - | k141_147_59 | -
Hydrogen peroxide reductase (thioredoxin) | Hydrogen peroxide + Reduced thioredoxin → 2 H2O + Oxidized thioredoxin | cytosol | 1.11.1.15, 1.11.1.16 | k141_130_39 or k141_170_17 or k141_190_25 or (k141_130_39 and k141_170_17) or (k141_130_39 and k141_190_25) or (k141_146_104 and k141_34_57) or (k141_170_17 and k141_190_25) or (k141_170_17 and k141_34_57) or (k141_34_57 and k141_44_117) or (k141_130_39 and k141_170_17 and k141_190_25) or (k141_146_104 and k141_190_25 and k141_190_26) or (k141_170_17 and k141_190_25 and k141_190_26) | -
Thiazole phosphate synthesis | ATP + L-Cysteine + 1-deoxy-D-xylulose 5-phosphate + L-Tyrosine → 4-Hydroxy-benzyl alcohol + 4-Methyl-5-(2-phosphoethyl)-thiazole + L-Alanine + AMP + CO2 + H2O + Diphosphate + H+ | cytosol | - | k141_146_50 | -
Uroporphyrinogen methyltransferase | 2 S-Adenosyl-L-methionine + Uroporphyrinogen III → 2 S-Adenosyl-L-homocysteine + Dihydrosirohydrochlorin + H+ | cytosol | - | k141_45_31 | -
Glycine-cleavage complex | GcvH N6-(lipoyl)lysine + Glycine + H+ → CO2 + S-Aminomethyldihydrolipoylprotein (gcvH) | cytosol | - | k141_143_40 and k141_143_41 | -
Glycine cleavage complex | S-Aminomethyldihydrolipoylprotein (gcvH) + 5,6,7,8-Tetrahydrofolate → Dihydrolipolprotein (gcvH) + 5,10-Methylenetetrahydrofolate + Ammonium | cytosol | - | k141_143_41 and k141_143_42 | -
Glycine-cleavage complex | Dihydrolipolprotein (gcvH) + NAD+ ⇌ GcvH N6-(lipoyl)lysine + H+ + NADH | cytosol | - | k141_143_41 and k141_35_24 | -

Subsystem: Cofactor and Prosthetic Group Metabolism